One subsystem of Block_7_Print_Model (tkn-tub/bioelectrodynamics), a genome-scale metabolic model of Homo sapiens: 5 reactions.
The model file names no subsystems; reactions are grouped by the subsystem or pathway that their identifiers have in BiGG, VMH, KEGG or MetaCyc, so a group may be only a fragment of its pathway.

1. 3- (4-Hydroxyphenyl-)Lactate Formation, EC 1.1.1.222, 1.1.1.237
   3-(4-Hydroxyphenyl)Pyruvate + H+ + NADH -> 3-(4-Hydroxyphenyl)Lactate + NAD+  (mitochondrion)

2. 4-Hydroxycinnamate Formation, EC 4.2.1.-
   3-(4-Hydroxyphenyl)Lactate -> Trans-4-Coumarate + H2O  (mitochondrion)

3. P-Coumaroyl Coenzyme A Formation, EC 6.2.1.12
   Trans-4-Coumarate + ATP + CoA -> AMP + P-Coumaroyl Coenzyme A + Diphosphate  (mitochondrion)

4. 4-Hydroxybenzoyl Coenzyme A Formation
   CoA + P-Coumaroyl Coenzyme A + H2O + NAD+ -> 4-Hydroxybenzoyl Coenzyme A + Acetyl Coenzyme A + H+ + NADH  (mitochondrion)

5. 4-Hydroxybenzoate Formation, EC 3.1.2.23
   4-Hydroxybenzoyl Coenzyme A + H2O -> 4-Hydroxybenzoate + CoA + H+  (mitochondrion)

Subsystem: Ubiquinone Biosynthesis